Lactobacillus coleohominis 101-4-CHN (Tjmoutinho/Lactobacillus): Lysine biosynthesis
Organism: Limosilactobacillus coleohominis
7 reactions and 4 genes.
The model file names no subsystems; reactions are grouped by the subsystem or pathway that their identifiers have in BiGG, VMH, KEGG or MetaCyc, so a group may be only a fragment of its pathway.

reaction | equation | compartment | EC | gene rule | PMID
N6-Acetyl-LL-2,6-diaminoheptanedioate amidohydrolase | H2O + N-acetyl-LL-2,6-diaminopimelate ⇌ Acetate + LL-2,6-Diaminopimelate | cytosol | 3.5.1.47 | 575594_._3_._peg_._184 | -
LL-2,6-Diaminoheptanedioate 2-epimerase | LL-2,6-Diaminopimelate ⇌ meso-2,6-Diaminopimelate | cytosol | 5.1.1.7 | 575594_._3_._peg_._180 | -
meso-2,6-diaminoheptanedioate carboxy-lyase (L-lysine-forming) | H+ + meso-2,6-Diaminopimelate ⇌ CO2 + L-Lysine | cytosol | 4.1.1.20 | 575594_._3_._peg_._182 | -
UDP-N-acetylmuramoyl-L-alanyl-D-glutamate:(L)-meso-2,6-diaminoheptanedioate gamma-ligase (ADP-forming) | ATP + meso-2,6-Diaminopimelate + UDP-N-acetylmuramoyl-L-alanyl-D-glutamate → ADP + Phosphate + H+ + UDP-N-acetylmuramoyl-L-alanyl-D-gamma-glutamyl-meso-2-6-diaminopimelate | cytosol | 6.3.2.13 | - | -
UDP-N-acetylmuramoyl-L-alanyl-D-glutamyl-meso-2,6-diaminoheptanedioate:D-alanyl-D-alanine ligase(ADP-forming) | ATP + Ala-Ala + UDP-N-acetylmuramoyl-L-alanyl-D-gamma-glutamyl-meso-2-6-diaminopimelate → ADP + Phosphate + H+ + UDP-N-acetylmuramoyl-L-alanyl-D-glutamyl-6-carboxy-L-lysyl-D-alanyl- D-alanine | cytosol | 6.3.2.10, 6.3.2.15 | - | -
rxn03012 | L-2-Amino-6-oxopimelate → H2O + H+ + tetrahydrodipicolinate | cytosol | 3.5.99.- | - | -
Acetyl-CoA:L-2,3,4,5-tetrahydrodipicolinate N2-acetyltransferase | H2O + Acetyl-CoA + tetrahydrodipicolinate ⇌ CoA + L-2-Acetamido-6-oxopimelate | cytosol | 2.3.1.89 | 575594_._3_._peg_._183 | -